Terpenoid backbone biosynthesis in an organism or community that the file does not name
Subsystem of model_bm_6 (elifesciences-publications/Brugia_metabolic_network), a genome-scale metabolic model of an organism or community that the file does not name. It holds 17 reactions.
The model file names no subsystems; reactions are grouped by the subsystem or pathway that their identifiers have in BiGG, VMH, KEGG or MetaCyc, so a group may be only a fragment of its pathway.

1. Isopentenyl-diphosphate delta3-delta2-isomerase (R01123)
   Isopentenyl diphosphate <=> Dimethylallyl diphosphate  (cytosol)

2. Dimethylallyl-diphosphate:isopentenyl-diphosphate dimethylallyltranstransferase (R01658)
   Isopentenyl diphosphate + Dimethylallyl diphosphate => Diphosphate + Geranyl diphosphate  (cytosol)

3. Geranyl-diphosphate:isopentenyl-diphosphate geranyltrans-transferase (R02003)
   Isopentenyl diphosphate + Geranyl diphosphate => Diphosphate + trans,trans-Farnesyl diphosphate  (cytosol)

4. trans,trans-Farnesyl-diphosphate:isopentenyl-diphosphate farnesyltranstransferase (R02061)
   Isopentenyl diphosphate + trans,trans-Farnesyl diphosphate => Diphosphate + Geranylgeranyl diphosphate  (cytosol)

5. farnesyl-diphosphate:protein-cysteine farnesyltransferase (R09844)
   trans,trans-Farnesyl diphosphate + Protein-cysteine => Diphosphate + S-Farnesyl protein  (cytosol)

6. (R)-Mevalonate:NADP+ oxidoreductase (CoA acylating) (R02082)
   2 NADP+ + CoA + (R)-Mevalonate <=> 2 NADPH + 2 H+ + (S)-3-Hydroxy-3-methylglutaryl-CoA  (cytosol)

7. S-Adenosyl-L-methionine:protein-C-terminal-S-farnesyl-L-cysteine O-methyltransferase (R04496)
   S-Adenosyl-L-methionine + Protein C-terminal S-farnesyl-L-cysteine => S-Adenosyl-L-homocysteine + H+ + Protein C-terminal S-farnesyl-L-cysteine methyl ester  (cytosol)

8. 1-Deoxy-D-xylulose-5-phosphate isomeroreductase (R05688_W)
   NADPH + H+ + 1-Deoxy-D-xylulose 5-phosphate => NADP+ + 2-C-Methyl-D-erythritol 4-phosphate  (compartment w)

9. CTP: 2-C-Methyl-D-erythritol 4-phosphate cytidylyltransferase (R05633_W)
   CTP + 2-C-Methyl-D-erythritol 4-phosphate => Diphosphate + 4-(Cytidine 5'-diphospho)-2-C-methyl-D-erythritol  (compartment w)

10. ATP:4-(Cytidine 5'-diphospho)-2-C-methyl-D-erythritol 2-phosphotransferase (R05634_W)
   ATP + 4-(Cytidine 5'-diphospho)-2-C-methyl-D-erythritol => ADP + 2-Phospho-4-(cytidine 5'-diphospho)-2-C-methyl-D-erythritol  (compartment w)

11. 2-Phospho-4-(cytidine 5'-diphospho)-2-C-methyl-D-erythritol (R05637_W)
   2-Phospho-4-(cytidine 5'-diphospho)-2-C-methyl-D-erythritol => CMP + 2-C-Methyl-D-erythritol 2,4-cyclodiphosphate  (compartment w)

12. (E)-4-hydroxy-3-methylbut-2-en-1-yl-diphosphate:oxidized ferredoxinoxidoreductase (hydrating) (R08689_W)
   2 Reduced ferredoxin + 2-C-Methyl-D-erythritol 2,4-cyclodiphosphate => H2O + 2 Oxidized ferredoxin + 1-Hydroxy-2-methyl-2-butenyl 4-diphosphate  (compartment w)

13. isopentenyl-diphosphate:NAD(P)+ oxidoreductase (R05884_W)
   NADPH + H+ + 1-Hydroxy-2-methyl-2-butenyl 4-diphosphate => H2O + NADP+ + Isopentenyl diphosphate  (compartment w)

14. (2E,6E)-farnesyl-diphosphate:isopentenyl-diphosphate cistransferase (adding 8 isopentenyl units) (R06447_W)
   8 Isopentenyl diphosphate + trans,trans-Farnesyl diphosphate => 8 Diphosphate + Undecaprenyl diphosphate  (compartment w)

15. dimethyallyl diphosphate:NADP+ oxidoreductase (R07219_W)
   NADPH + H+ + 1-Hydroxy-2-methyl-2-butenyl 4-diphosphate => H2O + NADP+ + Dimethylallyl diphosphate  (compartment w)

16. 1-hydroxy-2-methyl-2-(E)-butenyl 4-diphosphate reductase (ipdp) (R08209_W)
   NADH + H+ + 1-Hydroxy-2-methyl-2-butenyl 4-diphosphate => H2O + NAD+ + Isopentenyl diphosphate  (compartment w)

17. 1-hydroxy-2-methyl-2-(E)-butenyl 4-diphosphate reductase (dmpp) (R08210_W)
   NADH + H+ + 1-Hydroxy-2-methyl-2-butenyl 4-diphosphate => H2O + NAD+ + Dimethylallyl diphosphate  (compartment w)